blankName (saracardoso/Metabolic_Models): Glycerolipid metabolism
Organism: Homo sapiens
74 reactions and 66 genes.

- glyceraldehyde + H+ + NADPH -> glycerol + NADP+ in the cytosol. MAR00453 (EC 1.1.1.1, 1.1.1.2, 1.1.1.21, 1.1.1.72), encoded by AKR1B1 or AKR1A1 or ADH6 or ADH1A or ADH7 or ADH1B or ADH5 or AKR1B10 or ADH4 or ADH1C. PMID 11716357, 6753936, 6815419, 8916913, 9693960. KEGG R01041; MetaNetX MNXR95711. Closed in the default model.
- glyceraldehyde + H2O + NAD+ -> glycerate + 2 H+ + NADH in the cytosol. MAR00456 (EC 1.2.1.3), encoded by ALDH3A2 or ALDH2 or ALDH1B1 or ALDH9A1 or ALDH7A1. PMID 12705826, 170276, 6189823, 6285247, 8155713. KEGG R01752; MetaNetX MNXR100310. Closed in the default model.
- glycerol + NADP+ -> glyceraldehyde + H+ + NADPH in the mitochondria. MAR00458 (EC 1.1.1.1, 1.1.1.2, 1.1.1.21, 1.1.1.72), encoded by AKR1B1 or AKR1A1 or ADH6 or ADH1A or ADH7 or ADH1B or ADH5 or AKR1B10 or ADH4 or ADH1C. PMID 11716357, 6753936, 6815419, 8916913, 9693960. KEGG R01041; MetaNetX MNXR95711.
- glyceraldehyde + H2O + NAD+ -> glycerate + 2 H+ + NADH in the mitochondria. MAR00459 (EC 1.2.1.3), encoded by ALDH3A2 or ALDH2 or ALDH1B1 or ALDH9A1 or ALDH7A1. PMID 12705826, 170276, 6189823, 6285247, 8155713. KEGG R01752; MetaNetX MNXR100310.
- lauroyl-CoA + sn-glycerol-3-phosphate -> 1-acylglycerol-3P-laur + CoA in the cytosol. MAR00486 (EC 2.3.1.15), encoded by GPAM or GPAT3 or GPAT4 or GPAT2. PMID 12573444, 17170135, 17389595.
- sn-glycerol-3-phosphate + tridecanoyl-CoA -> 1-acylglycerol-3P-tridec + CoA in the cytosol. MAR00487 (EC 2.3.1.15), encoded by GPAM or GPAT3 or GPAT4 or GPAT2. PMID 12573444, 17170135, 17389595.
- myristoyl-CoA + sn-glycerol-3-phosphate -> 1-acylglycerol-3P-myrist + CoA in the cytosol. MAR00488 (EC 2.3.1.15), encoded by GPAM or GPAT3 or GPAT4 or GPAT2. PMID 12573444, 17170135, 17389595.
- (9E)-tetradecenoyl-CoA + sn-glycerol-3-phosphate -> 1-acylglycerol-3P-9-tetrade + CoA in the cytosol. MAR00489 (EC 2.3.1.15), encoded by GPAM or GPAT3 or GPAT4 or GPAT2. PMID 12573444, 17170135, 17389595.
- (7Z)-tetradecenoyl-CoA + sn-glycerol-3-phosphate -> 1-acylglycerol-3P-7-tetrade + CoA in the cytosol. MAR00490 (EC 2.3.1.15), encoded by GPAM or GPAT3 or GPAT4 or GPAT2. PMID 12573444, 17170135, 17389595.
- 5-tetradecenoyl-CoA + sn-glycerol-3-phosphate -> 1-acylglycerol-3P-5-tetrade + CoA in the cytosol. MAR00491 (EC 2.3.1.15), encoded by GPAM or GPAT3 or GPAT4 or GPAT2. PMID 12573444, 17170135, 17389595.
- pentadecanoyl-CoA + sn-glycerol-3-phosphate -> 1-acylglycerol-3P-pentade + CoA in the cytosol. MAR00492 (EC 2.3.1.15), encoded by GPAM or GPAT3 or GPAT4 or GPAT2. PMID 12573444, 17170135, 17389595.
- palmitoyl-CoA + sn-glycerol-3-phosphate -> 1-acylglycerol-3P-palm + CoA in the cytosol. MAR00493 (EC 2.3.1.15), encoded by GPAM or GPAT3 or GPAT4 or GPAT2. PMID 12573444, 17170135, 17389595.
- palmitoleoyl-CoA + sn-glycerol-3-phosphate -> 1-acylglycerol-3P-palmn + CoA in the cytosol. MAR00494 (EC 2.3.1.15), encoded by GPAM or GPAT3 or GPAT4 or GPAT2. PMID 12573444, 17170135, 17389595. Closed in the default model.
- 7-hexadecenoyl-CoA + sn-glycerol-3-phosphate -> 1-acylglycerol-3P-7-hexade + CoA in the cytosol. MAR00495 (EC 2.3.1.15), encoded by GPAM or GPAT3 or GPAT4 or GPAT2. PMID 12573444, 17170135, 17389595.
- heptadecanoyl-CoA + sn-glycerol-3-phosphate -> 1-acylglycerol-3P-heptade + CoA in the cytosol. MAR00496 (EC 2.3.1.15), encoded by GPAM or GPAT3 or GPAT4 or GPAT2. PMID 12573444, 17170135, 17389595.
- (10Z)-heptadecenoyl-CoA + sn-glycerol-3-phosphate -> 1-acylglycerol-3P-10-heptade + CoA in the cytosol. MAR00497 (EC 2.3.1.15), encoded by GPAM or GPAT3 or GPAT4 or GPAT2. PMID 12573444, 17170135, 17389595.
- 9-heptadecenoyl-CoA + sn-glycerol-3-phosphate -> 1-acylglycerol-3P-9-heptade + CoA in the cytosol. MAR00498 (EC 2.3.1.15), encoded by GPAM or GPAT3 or GPAT4 or GPAT2. PMID 12573444, 17170135, 17389595.
- sn-glycerol-3-phosphate + stearoyl-CoA -> 1-acylglycerol-3P-stea + CoA in the cytosol. MAR00499 (EC 2.3.1.15), encoded by GPAM or GPAT3 or GPAT4 or GPAT2. PMID 12573444, 17170135, 17389595.
- (13Z)-octadecenoyl-CoA + sn-glycerol-3-phosphate -> 1-acylglycerol-3P-13-octade + CoA in the cytosol. MAR00500 (EC 2.3.1.15), encoded by GPAM or GPAT3 or GPAT4 or GPAT2. PMID 12573444, 17170135, 17389595.
- cis-vaccenoyl-CoA + sn-glycerol-3-phosphate -> 1-acylglycerol-3P-cis-vac + CoA in the cytosol. MAR00501 (EC 2.3.1.15), encoded by GPAM or GPAT3 or GPAT4 or GPAT2. PMID 12573444, 17170135, 17389595.
- oleoyl-CoA + sn-glycerol-3-phosphate -> 1-acylglycerol-3P-ol + CoA in the cytosol. MAR00502 (EC 2.3.1.15), encoded by GPAM or GPAT3 or GPAT4 or GPAT2. PMID 12573444, 17170135, 17389595.
- (9E)-octadecenoyl-CoA + sn-glycerol-3-phosphate -> 1-acylglycerol-3P-9-octade + CoA in the cytosol. MAR00503 (EC 2.3.1.15), encoded by GPAM or GPAT3 or GPAT4 or GPAT2. PMID 12573444, 17170135, 17389595.
- (7Z)-octadecenoyl-CoA + sn-glycerol-3-phosphate -> 1-acylglycerol-3P-7-octade + CoA in the cytosol. MAR00504 (EC 2.3.1.15), encoded by GPAM or GPAT3 or GPAT4 or GPAT2. PMID 12573444, 17170135, 17389595.
- (6Z,9Z)-octadecadienoyl-CoA + sn-glycerol-3-phosphate -> 1-acylglycerol-3P-6,9-octa + CoA in the cytosol. MAR00505 (EC 2.3.1.15), encoded by GPAM or GPAT3 or GPAT4 or GPAT2. PMID 12573444, 17170135, 17389595.
- nonadecanoyl-CoA + sn-glycerol-3-phosphate -> 1-acylglycerol-3P-nanode + CoA in the cytosol. MAR00506 (EC 2.3.1.15), encoded by GPAM or GPAT3 or GPAT4 or GPAT2.
- eicosanoyl-CoA + sn-glycerol-3-phosphate -> 1-acylglycerol-3P-eico + CoA in the cytosol. MAR00507 (EC 2.3.1.15), encoded by GPAM or GPAT3 or GPAT4 or GPAT2. PMID 12573444, 17170135, 17389595.
- (13Z)-eicosenoyl-CoA + sn-glycerol-3-phosphate -> 1-acylglycerol-3P-13-eicose + CoA in the cytosol. MAR00508 (EC 2.3.1.15), encoded by GPAM or GPAT3 or GPAT4 or GPAT2. PMID 12573444, 17170135, 17389595.
- (11Z)-eicosenoyl-CoA + sn-glycerol-3-phosphate -> 1-acylglycerol-3P-11-eico + CoA in the cytosol. MAR00509 (EC 2.3.1.15), encoded by GPAM or GPAT3 or GPAT4 or GPAT2. PMID 12573444, 17170135, 17389595.
- 9-eicosenoyl-CoA + sn-glycerol-3-phosphate -> 1-acylglycerol-3P-9-eicose + CoA in the cytosol. MAR00510 (EC 2.3.1.15), encoded by GPAM or GPAT3 or GPAT4 or GPAT2. PMID 12573444, 17170135, 17389595.
- (8Z,11Z)-eicosadienoyl-CoA + sn-glycerol-3-phosphate -> 1-acylglycerol-3P-8,11-eico + CoA in the cytosol. MAR00511 (EC 2.3.1.15), encoded by GPAM or GPAT3 or GPAT4 or GPAT2. PMID 12573444, 17170135, 17389595.
- (5Z,8Z,11Z)-eicosatrienoyl-CoA + sn-glycerol-3-phosphate -> 1-acylglycerol-3P-5,8,11-eico + CoA in the cytosol. MAR00512 (EC 2.3.1.15), encoded by GPAM or GPAT3 or GPAT4 or GPAT2. PMID 12573444, 17170135, 17389595.
- heneicosanoyl-CoA + sn-glycerol-3-phosphate -> 1-acylglycerol-3P-heneico + CoA in the cytosol. MAR00513 (EC 2.3.1.15), encoded by GPAM or GPAT3 or GPAT4 or GPAT2.
- docosanoyl-CoA + sn-glycerol-3-phosphate -> 1-acylglycerol-3P-docosa + CoA in the cytosol. MAR00514 (EC 2.3.1.15), encoded by GPAM or GPAT3 or GPAT4 or GPAT2. PMID 12573444, 17170135, 17389595.
- (13Z)-docosenoyl-CoA + sn-glycerol-3-phosphate -> 1-acylglycerol-3P-13-docose + CoA in the cytosol. MAR00515 (EC 2.3.1.15), encoded by GPAM or GPAT3 or GPAT4 or GPAT2. PMID 12573444, 17170135, 17389595.
- (11Z)-docosenoyl-CoA + sn-glycerol-3-phosphate -> 1-acylglycerol-3P-11-docose + CoA in the cytosol. MAR00516 (EC 2.3.1.15), encoded by GPAM or GPAT3 or GPAT4 or GPAT2. PMID 12573444, 17170135, 17389595.
- sn-glycerol-3-phosphate + tricosanoyl-CoA -> 1-acylglycerol-3P-trico + CoA in the cytosol. MAR00517 (EC 2.3.1.15), encoded by GPAM or GPAT3 or GPAT4 or GPAT2. PMID 12573444, 17170135, 17389595.
- sn-glycerol-3-phosphate + tetracosanoyl-CoA -> 1-acylglycerol-3P-tetraco + CoA in the cytosol. MAR00518 (EC 2.3.1.15), encoded by GPAM or GPAT3 or GPAT4 or GPAT2. PMID 12573444, 17170135, 17389595.
- (15Z)-tetracosenoyl-CoA + sn-glycerol-3-phosphate -> 1-acylglycerol-3P-15-tetra + CoA in the cytosol. MAR00519 (EC 2.3.1.15), encoded by GPAM or GPAT3 or GPAT4 or GPAT2. PMID 12573444, 17170135, 17389595.
- hexacosanoyl-CoA + sn-glycerol-3-phosphate -> 1-acylglycerol-3P-hexacosa + CoA in the cytosol. MAR00520 (EC 2.3.1.15), encoded by GPAM or GPAT3 or GPAT4 or GPAT2. PMID 12573444, 17170135, 17389595.
- hexacosenoyl-CoA + sn-glycerol-3-phosphate -> 1-acylglycerol-3P-hexecose + CoA in the cytosol. MAR00521 (EC 2.3.1.15), encoded by GPAM or GPAT3 or GPAT4 or GPAT2. PMID 12573444, 17170135, 17389595.
- linolenoyl-CoA + sn-glycerol-3-phosphate -> 1-acylglycerol-3P-linolen + CoA in the cytosol. MAR00522 (EC 2.3.1.15), encoded by GPAM or GPAT3 or GPAT4 or GPAT2. PMID 12573444, 17170135, 17389595.
- (6Z,9Z,12Z,15Z)-octadecatetraenoyl-CoA + sn-glycerol-3-phosphate -> 1-acylglycerol-3P-6,9,12,15-octa + CoA in the cytosol. MAR00523 (EC 2.3.1.15), encoded by GPAM or GPAT3 or GPAT4 or GPAT2. PMID 12573444, 17170135, 17389595.
- (8Z,11Z,14Z,17Z)-eicosatetraenoyl-CoA + sn-glycerol-3-phosphate -> 1-acylglycerol-3P-8,11,14,17-eico + CoA in the cytosol. MAR00524 (EC 2.3.1.15), encoded by GPAM or GPAT3 or GPAT4 or GPAT2. PMID 12573444, 17170135, 17389595.
- (5Z,8Z,11Z,14Z,17Z)-eicosapentaenoyl-CoA + sn-glycerol-3-phosphate -> 1-acylglycerol-3P-5,8,11,14,17-eico + CoA in the cytosol. MAR00525 (EC 2.3.1.15), encoded by GPAM or GPAT3 or GPAT4 or GPAT2. PMID 12573444, 17170135, 17389595.
- (7Z,10Z,13Z,16Z,19Z)-docosapentaenoyl-CoA + sn-glycerol-3-phosphate -> 1-acylglycerol-3P-7,10,13,16,19-docosa + CoA in the cytosol. MAR00526 (EC 2.3.1.15), encoded by GPAM or GPAT3 or GPAT4 or GPAT2. PMID 12573444, 17170135, 17389595.
- (9Z,12Z,15Z,18Z,21Z)-tetracosapentaenoyl-CoA + sn-glycerol-3-phosphate -> 1-acylglycerol-3P-9,12,15,18,21-tetra + CoA in the cytosol. MAR00527 (EC 2.3.1.15), encoded by GPAM or GPAT3 or GPAT4 or GPAT2. PMID 12573444, 17170135, 17389595.
- (6Z,9Z,12Z,15Z,18Z,21Z)-tetracosahexaenoyl-CoA + sn-glycerol-3-phosphate -> 1-acylglycerol-3P-6,9,12,15,18,21-tetra + CoA in the cytosol. MAR00528 (EC 2.3.1.15), encoded by GPAM or GPAT3 or GPAT4 or GPAT2. PMID 12573444, 17170135, 17389595.
- (4Z,7Z,10Z,13Z,16Z,19Z)-docosahexaenoyl-CoA + sn-glycerol-3-phosphate -> 1-acylglycerol-3P-4,7,10,13,16,19-doco + CoA in the cytosol. MAR00529 (EC 2.3.1.15), encoded by GPAM or GPAT3 or GPAT4 or GPAT2. PMID 12573444, 17170135, 17389595.
- (11Z,14Z,17Z)-eicosatrienoyl-CoA + sn-glycerol-3-phosphate -> 1-acylglycerol-3P-11,14,17-eico + CoA in the cytosol. MAR00530 (EC 2.3.1.15), encoded by GPAM or GPAT3 or GPAT4 or GPAT2. PMID 12573444, 17170135, 17389595.
- 13,16,19-docosatrienoyl-CoA + sn-glycerol-3-phosphate -> 1-acylglycerol-3P-13,16,19-doco + CoA in the cytosol. MAR00531 (EC 2.3.1.15), encoded by GPAM or GPAT3 or GPAT4 or GPAT2. PMID 12573444, 17170135, 17389595.
- 10,13,16,19-docosatetraenoyl-CoA + sn-glycerol-3-phosphate -> 1-acylglycerol-3P-10,13,16,19-doco + CoA in the cytosol. MAR00532 (EC 2.3.1.15), encoded by GPAM or GPAT3 or GPAT4 or GPAT2. PMID 12573444, 17170135, 17389595.
- 12,15,18,21-tetracosatetraenoyl-CoA + sn-glycerol-3-phosphate -> 1-acylglycerol-3P-12,15,18,21-tetra + CoA in the cytosol. MAR00533 (EC 2.3.1.15), encoded by GPAM or GPAT3 or GPAT4 or GPAT2. PMID 12573444, 17170135, 17389595.
- linoleoyl-CoA + sn-glycerol-3-phosphate -> 1-acylglycerol-3P-lin + CoA in the cytosol. MAR00534 (EC 2.3.1.15), encoded by GPAM or GPAT3 or GPAT4 or GPAT2. PMID 12573444, 17170135, 17389595.
- gamma-linolenoyl-CoA + sn-glycerol-3-phosphate -> 1-acylglycerol-3P-gamma-lin + CoA in the cytosol. MAR00535 (EC 2.3.1.15), encoded by GPAM or GPAT3 or GPAT4 or GPAT2. PMID 12573444, 17170135, 17389595.
- dihomo-gamma-linolenoyl-CoA + sn-glycerol-3-phosphate -> 1-acylglycerol-3P-dihomo-gamma + CoA in the cytosol. MAR00536 (EC 2.3.1.15), encoded by GPAM or GPAT3 or GPAT4 or GPAT2. PMID 12573444, 17170135, 17389595.
- arachidonyl-CoA + sn-glycerol-3-phosphate -> 1-acylglycerol-3P-arach + CoA in the cytosol. MAR00537 (EC 2.3.1.15), encoded by GPAM or GPAT3 or GPAT4 or GPAT2. PMID 12573444, 17170135, 17389595.
- (7Z,10Z,13Z,16Z)-docosatetraenoyl-CoA + sn-glycerol-3-phosphate -> 1-acylglycerol-3P-7,10,13,16-docosa + CoA in the cytosol. MAR00538 (EC 2.3.1.15), encoded by GPAM or GPAT3 or GPAT4 or GPAT2. PMID 12573444, 17170135, 17389595.
- (9Z,12Z,15Z,18Z)-tetracosatetraenoyl-CoA + sn-glycerol-3-phosphate -> 1-acylglycerol-3P-9,12,15,18-tetraco + CoA in the cytosol. MAR00539 (EC 2.3.1.15), encoded by GPAM or GPAT3 or GPAT4 or GPAT2. PMID 12573444, 17170135, 17389595.
- (6Z,9Z,12Z,15Z,18Z)-tetracosapentaenoyl-CoA + sn-glycerol-3-phosphate -> 1-acylglycerol-3P-6,9,12,15,18-tetraco + CoA in the cytosol. MAR00540 (EC 2.3.1.15), encoded by GPAM or GPAT3 or GPAT4 or GPAT2. PMID 12573444, 17170135, 17389595.
- (4Z,7Z,10Z,13Z,16Z)-docosapentaenoyl-CoA + sn-glycerol-3-phosphate -> 1-acylglycerol-3P-4,7,10,13,16-docosa + CoA in the cytosol. MAR00541 (EC 2.3.1.15), encoded by GPAM or GPAT3 or GPAT4 or GPAT2. PMID 12573444, 17170135, 17389595.
- (11Z,14Z)-eicosadienoyl-CoA + sn-glycerol-3-phosphate -> 1-acylglycerol-3P-11,14-eicosa + CoA in the cytosol. MAR00542 (EC 2.3.1.15), encoded by GPAM or GPAT3 or GPAT4 or GPAT2. PMID 12573444, 17170135, 17389595.
- (13Z,16Z)-docosadienoyl-CoA + sn-glycerol-3-phosphate -> 1-acylglycerol-3P-13,16-docosa + CoA in the cytosol. MAR00543 (EC 2.3.1.15), encoded by GPAM or GPAT3 or GPAT4 or GPAT2. PMID 12573444, 17170135, 17389595.
- 10,13,16-docosatrienoyl-CoA + sn-glycerol-3-phosphate -> 1-acylglycerol-3P-10,13,16-docosa + CoA in the cytosol. MAR00544 (EC 2.3.1.15), encoded by GPAM or GPAT3 or GPAT4 or GPAT2. PMID 12573444, 17170135, 17389595.
- 1-acylglycerol-LD-TG1 pool + ATP -> ADP + H+ + 1-acylglycerol-3P pool in the cytosol. MAR00673 (EC 2.7.1.94), encoded by AGK. KEGG R02757; MetaNetX MNXR107708.
- 1-acylglycerol-3P pool + acyl-CoA pool -> CoA + phosphatidate-LD-TAG pool in the cytosol. MAR00588 (EC 2.3.1.51), encoded by ABHD5 or AGPAT4 or MBOAT2 or AGPAT5 or AGPAT3 or AGPAT2 or MBOAT1 or LCLAT1 or AGPAT1. PMID 16620771. KEGG R02241. Closed in the default model.
- H2O + phosphatidate-LD-TAG pool -> 1,2-diacylglycerol-LD-TAG pool + Pi in the cytosol. MAR00596 (EC 3.1.3.4), encoded by PLPP1 or LPIN2 or PLPPR2 or PLPPR4 or PLPPR3 or LPIN3 or LPIN1 or PLPP2 or PLPP5 or PLPP3 or PLPP4. PMID 15258914, 8403799. KEGG R02239. Closed in the default model.
- 1-acylglycerol-LD-PC pool + ATP -> ADP + H+ + 1-acylglycerol-3P pool in the cytosol. MAR00674 (EC 2.7.1.94), encoded by AGK. KEGG R02757.
- 1-acylglycerol-LD-PE pool + ATP -> ADP + H+ + 1-acylglycerol-3P pool in the cytosol. MAR00675 (EC 2.7.1.94), encoded by AGK. KEGG R02757.
- 1-acylglycerol-LD-PS pool + ATP -> ADP + H+ + 1-acylglycerol-3P pool in the cytosol. MAR00676 (EC 2.7.1.94), encoded by AGK. KEGG R02757.
- 1-acylglycerol-LD-PI pool + ATP -> ADP + H+ + 1-acylglycerol-3P pool in the cytosol. MAR00677 (EC 2.7.1.94), encoded by AGK. KEGG R02757.
- 1-acylglycerol-LD-SM pool + ATP -> ADP + H+ + 1-acylglycerol-3P pool in the cytosol. MAR00678 (EC 2.7.1.94), encoded by AGK. KEGG R02757.
- ethanolamine-phosphate + H2O -> acetaldehyde + H+ + NH3 + Pi in the cytosol. MAR04296 (EC 4.2.3.2), encoded by ETNPPL. PMID 5498429. Rhea 17890, 17889; KEGG R00748; MetaNetX MNXR105311. Closed in the default model.
- DHAP + H2O -> glycerone + Pi in the extracellular. MAR04390 (EC 3.1.3.1), encoded by ALPL or ALPP or ALPG or ALPI. PMID 1730777, 3042787. KEGG R01010; MetaNetX MNXR95764. Closed in the default model.
- H2O + PC-LD pool -> 2-lysolecithin pool + H+ + fatty acid pool in the lysosome. MAR05254 (EC 3.1.1.4), encoded by PLA2G10 or PLA2G3 or PLA2G4C or PLA2G4A or PLA2G2D or PLA2G12A or PLA2G5 or PLA2G12B or PLA2G2F or PLA2G4D or PLB1 or PLA2G4F or JMJD7-PLA2G4B or PLA2G1B or PLAAT3 or PLA2G6 or PLA2G2C or PLA2G4E or PLA2G2A or PLA2G2E or PLA2G4B. PMID 11275266, 14744027, 7356635. KEGG R01315. Closed in the default model.